GSMNTB1_1 (Braden-Griebel/mycogeneexplorer): Fatty Acid Metabolism
Organism: Mycobacterium tuberculosis H37Rv
25 reactions and 26 genes.
The model file names no subsystems; reactions are grouped by the subsystem or pathway that their identifiers have in BiGG, VMH, KEGG or MetaCyc, so a group may be only a fragment of its pathway.

1. iNJ661_DESAT18
   H + NADPH + O2 + OCTADECANOYL_COA -> NADP + 9_OCTADECENOYL_COA  (cytosol)
   Genes: desA2 [Rv1094] or desA1 [Rv0824c]

2. iNJ661_MYC1CYC1
   SAM + alpha meroacid ACP -> H + SAH + cyclopropanated alpha meroacid ACP (1 cyclopropane ring)  (cytosol)
   Genes: pcaA [Rv0470c]

3. iNJ661_MYC1CYC2
   SAM + methoxy meroacid ACP -> H + SAH + cyclopropanated methyl hydroxy keto meroacid ACP (1 cyclopropane ring)  (cytosol)
   Genes: pcaA [Rv0470c]

4. iNJ661_MYC1CYC3
   SAM + keto meroacid ACP -> H + SAH + cyclopropanated keto-meroacid ACP (1 cyclopropane ring)  (cytosol)
   Genes: pcaA [Rv0470c]

5. iNJ661_MYCTR
   NADP + MYCOTHIOL <-> H + NADPH + MYCOTHIOL_S_CONJUGATE  (cytosol)
   Genes: mtr [Rv2855]

6. 3B-HydroxysteroidDehydrogenase
   H + NAD + Cholesterol -> NADH + Cholest-4-en-3-one  (cytosol)
   Genes: Rv1106c

7. Cholesterol_Cyp125
   Cholest-4-en-3-one -> 3-oxocholest-4-en-26-oic acid  (cytosol)
   Genes: cyp125 [Rv3545c] or cyp142 [Rv3518c]

8. Cholesterol_FadD
   ATP + 2 H + COA + 3-oxocholest-4-en-26-oic acid -> ADP + 2 PPi + 3-oxocholest-4-en-26-oyl_COA  (cytosol)
   Genes: fadD19 [Rv3515c] or fadD36 [Rv1193]

9. Cholesterol_FadE
   FAD + 3-oxocholest-4-en-26-oyl_COA -> FADH2 + 3-oxocholest-4,24-dien-26-oyl_COA  (cytosol)
   Genes: fadE5 [Rv0244c] or fadE25 [Rv3274c] or fadE28 [Rv3544c] or fadE29 [Rv3543c] or fadE30 [Rv3560c] or fadE32 [Rv3563] or fadE33 [Rv3564] or fadE34 [Rv3573c]

10. Cholesterol_echA
   3-oxocholest-4,24-dien-26-oyl_COA -> 24-hydroxy-3-oxocholest-4-en-26-oyl_COA  (cytosol)
   Genes: echA9 [Rv1071c] or Rv3538

11. Cholesterol_fadB
   NAD + 24-hydroxy-3-oxocholest-4-en-26-oyl_COA -> H + NADH + 3,24-dioxocholest-4-en-26-oyl_COA  (cytosol)
   Genes: fadB [Rv0860]

12. Chol_fadA5
   COA + 3,24-dioxocholest-4-en-26-oyl_COA -> PROPIONYLCOA + 3-oxochol-4-en-24-oyl_COA  (cytosol)
   Genes: fadA5 [Rv3546]

13. Chol_fadE
   FAD + 3-oxochol-4-en-24-oyl_COA -> FADH2 + 3-oxochol-4,22-dien-24-oyl_COA  (cytosol)
   Genes: fadE5 [Rv0244c] or fadE25 [Rv3274c] or fadE28 [Rv3544c] or fadE29 [Rv3543c] or fadE30 [Rv3560c] or fadE32 [Rv3563] or fadE33 [Rv3564] or fadE34 [Rv3573c]

14. Chol_echA
   3-oxochol-4,22-dien-24-oyl_COA -> 22-hydroxy-3-oxochol-4-en-24-oyl_COA  (cytosol)
   Genes: echA9 [Rv1071c] or Rv3538

15. Chol_fadB
   NAD + 22-hydroxy-3-oxochol-4-en-24-oyl_COA -> H + NADH + 22,3-dioxochol-4-en-24-oyl_COA  (cytosol)
   Genes: fadB [Rv0860]

16. Bisnorchol_fadA5
   COA + 22,3-dioxochol-4-en-24-oyl_COA -> ACCOA + 3-oxo-23,24-bisnorchol-4-en-22-oyl_COA  (cytosol)
   Genes: fadA5 [Rv3546]

17. Bisnorchol_fadE
   FAD + 3-oxo-23,24-bisnorchol-4-en-22-oyl_COA -> FADH2 + 3-oxo-23,24-bisnorchol-4,17(20)-dien-22-oyl_COA  (cytosol)
   Genes: fadE28 [Rv3544c] and fadE29 [Rv3543c]

18. Bisnorchol_MaoC
   3-oxo-23,24-bisnorchol-4,17(20)-dien-22-oyl_COA -> 3-oxo-23,24-bisnorchol-4-en-17-ol-22-oyl_COA  (cytosol)
   Genes: Rv3541c or Rv3542c

19. Bisnorchol_Ltp2
   3-oxo-23,24-bisnorchol-4-en-17-ol-22-oyl_COA -> PROPIONYLCOA + 4ADSD  (cytosol)
   Genes: ltp2 [Rv3540c]

20. R-c12-enoyl-CoAhydratase
   DODECENOYL_COA -> HYDROXYDODECANOYL_COA  (cytosol)
   Genes: htdY [Rv3389c]

21. R-c12-enoyl-CoAdehydratase
   HYDROXYDODECANOYL_COA -> DODECENOYL_COA  (cytosol)
   Genes: htdY [Rv3389c] and inhA [Rv1484]

22. R-c14-enoyl-CoAhydratase
   TETRADECENOYL_COA -> HYDROXYTETRADECANOYL_COA  (cytosol)
   Genes: htdY [Rv3389c]

23. R-c14-enoyl-CoAdehydratase
   HYDROXYTETRADECANOYL_COA -> TETRADECENOYL_COA  (cytosol)
   Genes: htdY [Rv3389c] and inhA [Rv1484]

24. R-c16-enoyl-CoAhydratase
   HEXADECENOYL_COA -> HYDROXYHEXADECANOYL_COA  (cytosol)
   Genes: htdY [Rv3389c]

25. R-c16-enoyl-CoAdehydratase
   HYDROXYHEXADECANOYL_COA -> HEXADECENOYL_COA  (cytosol)
   Genes: htdY [Rv3389c] and inhA [Rv1484]